Folate biosynthesis in Streptococcus suis BM407
Subsystem of 568814.3 (emmamglass/Bacterial_Pathogens_GENRE_Database), a genome-scale metabolic model of Streptococcus suis BM407. It holds 13 reactions and 9 genes.
The model file names no subsystems; reactions are grouped by the subsystem or pathway that their identifiers have in BiGG, VMH, KEGG or MetaCyc, so a group may be only a fragment of its pathway.
The model names genes by KEGG entries, such as ssb:SSUBM407_0133. These are probably homologs, not this organism's own genes.

1. Folylpolyglutamate synthase, EC 6.3.2.17
   Tetrahydrofolate + ATP + L-Glutamate <-> THF-L-glutamate + ADP + Phosphate + H+  (cytosol)
   Genes: ssb:SSUBM407_0133 or ssb:SSUBM407_0050

2. Tetrahydrofolyl-[Glu](n):L-glutamate gamma-ligase (ADP-forming), EC 6.3.2.17
   ATP + L-Glutamate <-> ADP + Phosphate + THF-L-glutamate  (cytosol)
   Genes: ssb:SSUBM407_0133 or ssb:SSUBM407_0050

3. 7-Aminomethyl-7-Carbaguanine:Nadp+ Oxidoreductase, EC 1.7.1.13
   Base Q + 2 NADP <-> 7-Cyano-7-deazaguanine + 2 NADPH + 3 H+  (cytosol)
   Genes: lcj:NCTC11976_01123

4. Molybdenum Cofactor Biosynthesis Protein 1, EC 4.1.99.18
   H2O + GTP -> 8-amino-2,12,12-trihydroxy-4,4a,5a,6,9,10,11,11a,12,12a-decahydro-[1,3,2]dioxaphosphinino[4',5':5,6]pyrano[3,2-g]pteridine 2-oxide + PPi + H+  (cytosol)
   Genes: mja:MJ_0824

5. Gtp 8,9-Hydrolase, EC 3.5.4.16
   H2O + GTP -> Formamidopyrimidine nucleoside triphosphate + H+  (cytosol)
   Genes: ssb:SSUBM407_0797 or gha:NCTC10459_00851

6. Formamidopyrimidine Nucleoside Triphosphate Amidohydrolase, EC 3.5.4.16
   H2O + Formamidopyrimidine nucleoside triphosphate <-> 2,5-Diaminopyrimidine nucleoside triphosphate + Formate + H+  (cytosol)
   Genes: ssb:SSUBM407_0797 or gha:NCTC10459_00851

7. 2,5-Diaminopyrimidine Nucleoside Triphosphate Mutase, EC 3.5.4.16
   2,5-Diaminopyrimidine nucleoside triphosphate <-> 2,5-Diamino-6-(5'-triphosphoryl-3',4'-trihydroxy-2'-oxopentyl)- amino-4-oxopyrimidine  (cytosol)
   Genes: ssb:SSUBM407_0797 or gha:NCTC10459_00851

8. 2-Amino-4-Hydroxy-6-(Erythro-1,2,3-Trihydroxypropyl) Dihydropteridine Triphosphate Hydrolase, EC 3.5.4.16
   2,5-Diamino-6-(5'-triphosphoryl-3',4'-trihydroxy-2'-oxopentyl)- amino-4-oxopyrimidine -> 7,8-Dihydroneopterin 3'-triphosphate + H2O  (cytosol)
   Genes: ssb:SSUBM407_0797 or gha:NCTC10459_00851

9. Dihydroneopterin Aldolase, EC 4.1.2.25
   Dihydroneopterin <-> Glycolaldehyde + 6-hydroxymethyl dihydropterin  (cytosol)
   Genes: ssb:SSUBM407_0799

10. 2-Amino-4-hydroxy-6-hydroxymethyl-7,8-dihydropteridine:4-, EC 2.5.1.15
   6-hydroxymethyl dihydropterin + ABEE <-> H2O + Dihydropteroate  (cytosol)
   Genes: ssb:SSUBM407_0798

11. 7,8-dihydrofolate synthetase, EC 6.3.2.12, 6.3.2.17
   Dihydropteroate + ATP + L-Glutamate -> Dihydrofolate + ADP + Phosphate + H+  (cytosol)
   Genes: ssb:SSUBM407_0133 or ssb:SSUBM407_0050

12. 2-amino-4-hydroxy-6-hydroxymethyldihydropteridine diphosphokinase, EC 2.7.6.3
   ATP + 6-hydroxymethyl dihydropterin <-> AMP + 2 H+ + 2-Amino-4-hydroxy-6-hydroxymethyl-7-8-dihydropteridinediphosphate  (cytosol)
   Genes: ssb:SSUBM407_0800

13. (2-amino-4-hydroxy-7,8-dihydropteridin-6-yl)methyl-diphosphate:4-aminobenzoate 2-amino-4-hydroxydihydropteridine-6-methenyltransferase, EC 2.5.1.15
   ABEE + 2-Amino-4-hydroxy-6-hydroxymethyl-7-8-dihydropteridinediphosphate -> PPi + Dihydropteroate  (cytosol)
   Genes: ssb:SSUBM407_0798